A KEGG organism pathway
Organism: Paenibacillus sp. E222 (Prokaryotes > Bacteria > Bacilli > Paenibacillus)
Genes are placed on KEGG's reference pathway by orthology. The organism may not use every step.

## Reaction sequence 1 (genes listed for only part of it)
(1) L-Serine => O-Phospho-L-serine. Reaction R12344. No gene is listed for this step.
(2) O-Phospho-L-serine => N-[(2S)-2-Amino-2-carboxyethyl]-L-glutamate. O-Phospho-L-serine + L-Glutamate <=> N-[(2S)-2-Amino-2-carboxyethyl]-L-glutamate + Orthophosphate (R11705, EC 2.5.1.140). Catalysed by N-(2-amino-2-carboxyethyl)-L-glutamate synthase: sbnA (HW560_25615).
(3) N-[(2S)-2-Amino-2-carboxyethyl]-L-glutamate => L-2,3-Diaminopropanoate. N-[(2S)-2-Amino-2-carboxyethyl]-L-glutamate + NAD+ + H2O <=> 2-Oxoglutarate + L-2,3-Diaminopropanoate + NADH + H+ (R11655, EC 1.5.1.51). Catalysed by N-[(2S)-2-amino-2-carboxyethyl]-L-glutamate dehydrogenase: sbnB (HW560_25610).
(4) L-2,3-Diaminopropanoate + Citrate => 2-[(L-Alanin-3-ylcarbamoyl)methyl]-2-hydroxybutanedioate. ATP + L-2,3-Diaminopropanoate + Citrate <=> AMP + Diphosphate + 2-[(L-Alanin-3-ylcarbamoyl)methyl]-2-hydroxybutanedioate (R12308, EC 6.3.2.54). Catalysed by L-2,3-diaminopropanoate---citrate ligase: HW560_25625.
(5) 2-[(L-Alanin-3-ylcarbamoyl)methyl]-2-hydroxybutanedioate => 2-[(2-Aminoethylcarbamoyl)methyl]-2-hydroxybutanedioate. 2-[(L-Alanin-3-ylcarbamoyl)methyl]-2-hydroxybutanedioate <=> 2-[(2-Aminoethylcarbamoyl)methyl]-2-hydroxybutanedioate + CO2 (R12309, EC 4.1.1.117). Catalysed by 2-[(L-alanin-3-ylcarbamoyl)methyl]-2-hydroxybutanedioate decarboxylase: HW560_25605.
(6) 2-[(2-Aminoethylcarbamoyl)methyl]-2-hydroxybutanedioate => 2-[(L-Alanin-3-ylcarbamoyl)methyl]-3-(2-aminoethylcarbamoyl)-2-hydroxypropanoate. ATP + 2-[(2-Aminoethylcarbamoyl)methyl]-2-hydroxybutanedioate + L-2,3-Diaminopropanoate <=> AMP + Diphosphate + 2-[(L-Alanin-3-ylcarbamoyl)methyl]-3-(2-aminoethylcarbamoyl)-2-hydroxypropanoate (R12311, EC 6.3.2.55). Catalysed by 2-[(L-alanin-3-ylcarbamoyl)methyl]-3-(2-aminoethylcarbamoyl)-2-hydroxypropanoate/diaminobutyryl-citryl-ethanolamine synthase: HW560_25600.
(7) 2-[(L-Alanin-3-ylcarbamoyl)methyl]-3-(2-aminoethylcarbamoyl)-2-hydroxypropanoate => Staphyloferrin B. Reaction R12312. No gene is listed for this step.

## Other genes on the map
- HW560_25595: IucA/IucC family siderophore biosynthesis protein [K24109; EC 6.3.2.-]

The pathway described above: Biosynthesis of various siderophores - Paenibacillus sp. E222
KEGG pathway pezz00975
Class: Metabolism > Biosynthesis of other secondary metabolites
